Exchange and demand reactions in an organism or community that the file does not name
Subsystem of SRR9222136.asm1 (Gibbons-Lab/2021_microbiome_course_data), a genome-scale metabolic model of an organism or community that the file does not name. It holds 235 reactions.

Boundary reactions, cytosol, leaves the system: 4-Hydroxy-benzyl alcohol; S-Adenosyl-4-methylthio-2-oxobutanoate; Lipoate (protein bound); Siroheme.
Boundary reactions, extracellular space, both ways: 1,4-alpha-D-glucan; 1,5-Diaminopentane; 2,5-diketo-D-gluconate; 2-Aminoethylphosphonate; N 2 methyl 3 5 dinitrophenyl 4 methyl 3 5 dinitroaniline; 2 methyl butanoic acid; 2 methylpropanoic acid; 2-Phosphoglycolate; N N bis 3 5 dinitrotolyl amine; 3 AMP; 3 CMP; Guanosine 3 phosphate; 3 methylbutanoic acid; 3 UMP; 4-Amino-5-hydroxymethyl-2-methylpyrimidine; 4-Hydroxybenzoate; Trans 4 Hydroxy L proline; 4 Oxopentanoate; 5-Dehydro-D-gluconate; 5'-deoxyribose; 5-Methylthio-D-ribose; L-alanine-L-glutamate; Alpha L Arabinan; L-Cysteate; 3 Hydroxy 4Z decenic acid; 3 hydroxyheptanoic acid; 3 Hydroxy 7 phenylheptanoic acid; 3 Hydroxy 6 phenylhexanoic acid; 3 Hydroxy 8 phenyloctanoic acid; 3 Hydroxy 5 phenylpentanoic acic; 4-aminobenzoate-glutamate; Acetaldehyde; N-Acetyl-L-glutamate; R Acetoin; Acetamide; Adenine; Adenosine; D-Alanine; L-Alanine; D-Alanyl-D-alanine; Alginate 5 units of D mannuronate completelly acetylated; N-Acetyl-D-glucosamine(anhydrous)N-Acetylmuramic acid; L-Arabinose; Alpha-L-Arabinan (3 subunits); L-Arginine; L-Asparagine; L-Aspartate; Biotin; Benzoate; Calcium; Cellobiose; Choline; Choline sulfate; Citrate; Chloride; Carboxymycobactin T (R=8 carbon, final carbon is carboxyl group); CO2; Carbon monoxide; Co2+; L-Carnitine; Copper; L-Cysteine; Cytidine; 2,3-dihydroxybenzoate; Deoxyadenosine; Decanoate (n-C10:0); Deoxycytidine; Dextrin; Deoxyribose; Deoxyuridine; 1-deoxy-D-xylulose; Enterochelin; Ethanolamine; Formaldehyde; Fe2+; Iron (Fe3+); Fe(III)dicitrate; 2-3-dihydroxybenzoylserine trimer-Fe-III; Ferrypyoverdine P putida KT2440 specific; Fe-enterobactin; Folate; D-Fructose; D-Fructuronate; L-Fucose; Fumarate; Sn-Glycero-3-phosphocholine; Sn-Glycero-3-phosphoethanolamine; Glycerophosphoglycerol; Glycerophosphoserine; Beta D-Galactose; D-Galactose; D-Glucosamine 6-phosphate; D-Glucose; D Gluconate; D-Gluconate; D-Glucuronate; L-Glutamine; L-Glutamate; Beta-1,3/1,4-glucan (Barley, n=4, Glc beta1->3,4 Glc); Beta-1,3/1,4-glucan (Barley, n=6, Glc beta1->3,4 Glc); Glycine; D-Glyceraldehyde; Glycine betaine; Glycerol 2-phosphate; Glycerol 3-phosphate; Glycerol; Guanosine; Reduced glutathione; Guanine; Hydrogen; Hydrogen peroxide; H2O; Hydrogen sulfide; H+; Hydroxylamine; Bicarbonate; L-Histidine; Heptanoate; Hexanoate (n-C6:0); L-Idonate; L-Isoleucine; Indole 3 acetate; Indole; Myo-Inositol; Iron bound extracellular staphyloferrin A; Iron bound extracellular staphyloferrin B; Potassium; L-Lactate; Lactose; L-Leucine; Lipoate; Laminaribiose; L-Lysine; L-Lyxose; M-Xylene; L-Malate; Maltose; D-Mannose; Mannobiose (beta-1,4); Mannotriose (beta-1,4); Mannotetraose; Methanol; D-Methionine; L-Methionine; 1-O-methyl-Beta-D-glucuronate; L methionine R oxide; L Methionine S oxide; Magnesium; Manganese; Molybdate.
Boundary reactions, extracellular space, both ways: Methanesulfonate; Nitrogen; Ammonium; NMN; Nitrite; Nitrate; Nitric oxide; O2; Octadecenoate (n-C18:1); Octanoate (n-C8:0); Ornithine; Oxalate; P-methyltoluene; Phenylacetaldehyde; Phenylethyl alcohol; Phenethylamine; L-Phenylalanine; 7 Phenylheptanoic acid; 6 Phenylhexanoic acid; Protoheme; 8 Phenyloctanoic acid; 5 phenylvaleric acid; Phosphate; Pimelate; Propanoyl phosphate; Diphosphate; L-Proline; L-Prolinylglycine; Pentanoate; Putrescine; Pyoverdine P putida specific; Alpha-D-Ribose 5-phosphate; Raffinose; D-Ribose; Riboflavin C17H20N4O6; L-Rhamnose; Sulfur; Salicylate; Salmochelin-S4; Salmochelin-S4-Fe-III; D-Sorbitol; Selenate; D-Serine; L-Serine; Siroheme; Shikimate; Selenite; Sulfite; Sulfate; Spermidine; Staphyloferrin A; Staphyloferrin B; Succinate; Sucrose; D-tartrate; Taurine; Thiamin; L-Threonine; L-Threonine O-3-phosphate; Thymine; Thymidine; 2 4 6 Trinitrotoluene; Toluene; Trehalose; L-Tryptophan; Thiosulfate; L-Tyrosine; Undecaprenyl diphosphate; Undecaprenyl phosphate; UDPglucose; Uracil; Urate; Urea; Uridine; L-Valine; Xanthine; Xylotriose; D-Xylose; Xylan (4 backbone units, 1 glcur side chain); Xylobiose; Zinc.